newmethylococcus (xinlia/BuildGEM), a genome-scale metabolic model of an organism or community that the file does not name: subsystems with one or two reactions

1. Spontanous Reaction
   L-Glutamate gamma-semialdehyde <=> water + Hydron + 1-Pyrroline-5-carboxylate  (cytoplasm)
Subsystem: Spontanous

1. 2-Oxoglutarate dehydrogenase complex, EC 1.2.4.2, 1.8.1.4, 2.3.1.61
   Nicotinamide adenine dinucleotide + Oxoglutaric acid; + Coenzyme A <=> Hydron + Carbon dioxide + Reduced nicotinamide adenine dinucleotide + Succinyl-CoA  (cytoplasm)
   Genes: MCA1952 and MCA1953 and MCA3002
2. pyruvate:NAD+ 2-oxidoreductase (CoA-acetylating);, EC 1.2.4.1, 1.8.1.4, 2.3.1.12
   Nicotinamide adenine dinucleotide + Coenzyme A + pyruvic acid <=> Hydron + Carbon dioxide + Reduced nicotinamide adenine dinucleotide + Acetyl coenzyme A  (cytoplasm)
   Genes: MCA3000 and MCA3002 and MCA3001
Subsystem: Metabolic pathways

1. rxn07832, EC 1.-.-.-
   2 Hydron + 2 Reduced nicotinamide adenine dinucleotide + Trinitrotoluene; => water + 2 Nicotinamide adenine dinucleotide + 2-Hydroxylamino-4,6-dinitrotoluene  (cytoplasm)
   Genes: MCA0639
2. rxn07824, EC 1.2.7.4, 1.12.99.6
   2,4-Diamino-6-nitrotoluene + 2 Hydrogen => water + 2,4-Diamino-6-hydroxylaminotoluene  (cytoplasm)
   Genes: MCA0165 and MCA0166
Subsystem: Nitrotoluene degradation

1. squalene mutase (cyclizing);, EC 4.2.1.129
   water + Supraene => Hopan-22-ol  (cytoplasm)
   Genes: MCA0812
2. squalene mutase (cyclizing), EC 5.4.99.17
   Supraene => Hop-22(29)-ene  (cytoplasm)
   Genes: MCA0812
Subsystem: Sesquiterpenoid and triterpenoid biosynthesis

1. Glutathione: 15-HPETE oxidoreductase, EC 1.11.1.9
   (5Z,8Z,11Z,13E)-(15S)-15-Hydroperoxyicosa-5,8,11,13-tetraenoate + 2 Glutathione => water + Oxidized glutathione + (15S)-15-Hydroxy-5,8,11-cis-13-trans-eicosatetraenoate;  (cytoplasm)
   Genes: MCA0841
2. Glutathione: 5-HPETE oxidoreductase, EC 1.11.1.9
   2 Glutathione + (5S,6E,8Z,11Z,14Z)-5-Hydroperoxyicosa-6,8,11,14-tetraenoate => water + Oxidized glutathione + 5-Hydroxyeicosatetraenoate;  (cytoplasm)
   Genes: MCA0841
Subsystem: Arachidonic acid metabolism

1. (2-naphthyl)methanol:NAD+ oxidoreductase, EC 1.1.1.1
   Nicotinamide adenine dinucleotide + 2-Hydroxymethylnaphthalene => Hydron + Reduced nicotinamide adenine dinucleotide + 2-Naphthalenecarboxaldehyde  (cytoplasm)
   Genes: MCA0775
2. 1-hydroxymethylnaphthalene:NAD+ oxidoreductase, EC 1.1.1.1
   Nicotinamide adenine dinucleotide + 1-Naphthalenemethanol => Hydron + Reduced nicotinamide adenine dinucleotide + 1-Formylnaphthalene  (cytoplasm)
   Genes: MCA0775
Subsystem: Naphthalene degradation

1. 3,4-dihydroxyphenylethyleneglycol:NAD+ oxidoreductase, EC 1.1.1.1
   Nicotinamide adenine dinucleotide + 3,4-Dihydroxyphenylethyleneglycol <=> Hydron + Reduced nicotinamide adenine dinucleotide + 3,4-Dihydroxyphenylglycolaldehyde  (cytoplasm)
   Genes: MCA0775
2. 3-fumarylpyruvate fumarylhydrolase, EC 3.7.1.20
   water + 3-Fumarylpyruvate => pyruvic acid + trans-Butenedioic acid  (cytoplasm)
   Genes: MCA0263
Subsystem: Tyrosine metabolism

1. Toluene,NADPH:oxogen oxidoreductase (3-hydroxylating), EC 1.14.13.-
   Hydron + Reduced nicotinamide adenine dinucleotide phosphate + Oxygen + Toluene => water + Nicotinamide adenine dinucleotide phosphate + 3-Cresol  (cytoplasm)
   Genes: MCA0225
2. toluene, ferredoxin:oxygen oxidoreductase;, EC 1.14.13.-
   Oxygen + Reducedferredoxin + Toluene => water + Oxidizedferredoxin + Benzylalcohol  (cytoplasm)
   Genes: MCA0225
Subsystem: Toluene degradation

1. (S)-2-hydroxy-2-methyl-3-oxobutanoate carboxy-lyase, EC 4.1.1.5
   (2S)-2-Hydroxy-2-methyl-3-oxobutanoate => Carbon dioxide + (R)-3-Hydroxybutan-2-one  (cytoplasm)
   Genes: MCA1838
Subsystem: Butanoate metabolism

1. L-aspartate 1-carboxy-lyase (beta-alanine-forming), EC 4.1.1.11
   L-Aspartic acid => Carbon dioxide + Beta-Alanine  (cytoplasm)
   Genes: MCA2316
2. (R)-Pantoate:beta-alanine ligase (AMP-forming), EC 6.3.2.1
   ATP + Pantoic acid + Beta-Alanine => Diphosphoric acid + Adenosine 5'-monophosphate + Pantothenate  (cytoplasm)
   Genes: MCA2315
Subsystem: beta-Alanine metabolism

1. Itaconate:CoA ligase (ADP-forming), EC 6.2.1.5
   ATP + Coenzyme A + Itaconate => Adenosine 5'-diphosphate + Phosphoric acid + Itaconyl-CoA  (cytoplasm)
   Genes: MCA0967 and MCA0968
Subsystem: C5-Branched dibasic acid metabolism

1. glutarate-semialdehyde:NAD+ oxidoreductase, EC 1.2.1.20
   water + Nicotinamide adenine dinucleotide + 5-Oxopentanoate <=> Hydron + Reduced nicotinamide adenine dinucleotide + Glutarate  (cytoplasm)
   Genes: MCA1756
Subsystem: Lysine degradation

1. 1D-myo-inositol 4-phosphate phosphohydrolase, EC 3.1.3.25
   water + myo-Inositol4-phosphate => Phosphoric acid + Inositol  (cytoplasm)
   Genes: MCA2471 or MCA2609
2. 1D-myo-inositol 1-phosphate phosphohydrolase, EC 3.1.3.25
   water + Inositol1-phosphate => Phosphoric acid + Inositol  (cytoplasm)
   Genes: MCA2471 or MCA2609
Subsystem: Inositol phosphate metabolism

1. D-Fructose 6-phosphate:D-glyceraldehyde-3-phosphate glycolaldehyde transferase, EC 2.2.1.1
   Glyceraldehyde 3-phosphate + D-Fructose 6-phosphate <=> D-Erythrose 4-phosphate + D-Xylulose 5-phosphate  (cytoplasm)
   Genes: MCA3040 or MCA3046
Subsystem: Carbon fixation in photosynthetic organisms

1. ATP:acetate phosphotransferase, EC 2.7.2.1
   Adenosine 5'-diphosphate + Acetyl phosphate => ATP + Acetic acid  (cytoplasm)
   Genes: MCA1589
Subsystem: Taurine and hypotaurine metabolism

1. UTP:alpha-D-glucose-1-phosphate uridylyltransferase, EC 2.7.7.9
   D-Glucose 1-phosphate + Uridine triphosphate => Diphosphoric acid + Uridine diphosphate glucose;  (cytoplasm)
   Genes: MCA2203
2. UDP-glucose:NAD+ 6-oxidoreductase, EC 1.1.1.22
   water + 2 Nicotinamide adenine dinucleotide + Uridine diphosphate glucose; <=> 2 Hydron + 2 Reduced nicotinamide adenine dinucleotide + UDP-alpha-D-glucuronate  (cytoplasm)
   Genes: MCA2487
Subsystem: Pentose and glucuronate interconversions

1. Biomass Reaction
   59.81 water + 0.0604 Cytidine triphosphate + 0.0236 (9Z)-Hexadecenoicacid + 0.00080136 Reduced nicotinamide adenine dinucleotide phosphate + 0.00080136 Nicotinamide adenine dinucleotide phosphate + 0.0045 phosphatidyl glycerol with palmitoleic acid + 0.072 Tetradecanoicacid + 0.0022 phosphatidyl glycerol with myristic and palmitoleic acid + 0.0075 Hexadecanoicacid + 0.0083 phosphatidyl glycerol with palmitic acid and palmitoleic acid + 0.27727 Serine + 0.0385 phosphatidyl ethanol amine with palmitoleic acid + 0.0087 phosphatidyl ethanol amine with myristic and palmitoleic acid + 0.0416 phosphatidyl ethanol amine with palmitic acid and palmitoleic acid + 0.0001763 S-Adenosyl-L-methionine + 0.003 phosphatidyl choline with palmitoleic acid + 0.0031 phosphatidyl choline with myristic and palmitoleic acid + 0.003 phosphatidyl choline with palmitic acid and palmitoleic acid + 0.001 cardiolipin with palmitoleic acid + 0.0011 cardiolipin with myristic and palmitoleic acid + 0.001 cardiolipin with palmitic acid and palmitoleic acid + 0.0016027 Reduced nicotinamide adenine dinucleotide + 0.0016027 Nicotinamide adenine dinucleotide + 0.0604 Uridine triphosphate + 59.8782 ATP + 0.53405 Glycine + 0.47739 L-Glutamic acid + 0.0001763 Coenzyme A + 0.01202 pyruvic acid + 8.0136e-05 Acetyl coenzyme A + 0.0001202 6-Phospho-D-gluconate + 0.00080136 D-Ribulose 5-phosphate + 0.53767 L-Alanine + 0.0642 Guanosine 5'-triphosphate + 0.14466 Methionine + 0.0016027 Glucose 6-phosphate + 0.0024041 Glyceraldehyde 3-phosphate + 0.0024041 D-Fructose 6-phosphate + 0.0053 4,4-Dimethyl-5alpha-cholesta-8-en-3beta-ol + 0.0001763 Heme + 0.41952 L-Aspartic acid + 0.0134 Supraene + 0.0001763 Glutathione + 0.18083 L-Glutamine + 0.00080136 Cobalt ion + 0.0001763 Flavin mononucleotide + 0.0001763 Reduced FMN + 2.4041e-06 2-Dehydro-3-deoxy-D-gluconate 6-phosphate + 0.0016 KDO2-lipid IV(A) + 0.0425 Undecaprenyl-diphospho-N-acetylmuramoyl-(N-acetylglucosamine)-L-alanyl-D-glutamyl-meso-2,6-diaminopimeloyl-D-alanyl-D-alanine + 0.00080136 trans-Butenedioic acid + 0.036166 L-Cysteine + 0.00080136 Adenosine 5'-monophosphate + 0.0040068 Phosphoenolpyruvate + 0.0048082 3-Phosphoglycerate + 0.0016027 Succinic acid + 0.086798 Tryptophan + 0.09376 Glycogen + 0.0259 Deoxythymidine 5'-triphosphate + 0.0148 2'-Deoxycytidine 5'-triphosphate + 0.30862 L-Isoleucine + 0.0259 Deoxyguanosine triphosphate + 0.00080136 Glyceric acid + 0.31344 L-Threonine + 0.00080136 2-Hydroxytricarballylic acid + 0.0032055 Malic acid + 0.23508 2-Pyrrolidinecarboxylic acid + 0.41109 L-Valine + 0.10609 L-Histidine + 0.0148 dATP + 0.31344 (2S)-alpha-Leucine + 0.24352 L-Arginine + 0.00080136 D-Fructose 1,6-bisphosphate + 0.16877 Tyrosine + 0.23628 L-Phenylalanine + 0.14346 2-Aminosuccinamic acid + 0.30138 L-Lysine + 0.0001763 Flavin adenine dinucleotide + 0.008 Maltose + 0.056095 Magnesiumcation + 0.0080136 Calciumcation + 0.0080136 Copper + 0.004728 Iron => 59.7458 Adenosine 5'-diphosphate + 59.7458 Phosphoric acid + 59.6758 Hydron  (cytoplasm)
Subsystem: Exchange